# Methane metabolism - Staphylococcus xylosus C2a
KEGG pathway sxo00680
Organism: Staphylococcus xylosus C2a (Prokaryotes > Bacteria > Bacilli > Staphylococcus)
Projected from a reference pathway through KEGG orthologs, so not all of it need apply to this organism.
Class: Metabolism > Energy metabolism

[Formaldehyde assimilation, ribulose monophosphate pathway (module M00345, complete in this genome)]
1. D-Ribulose 5-phosphate + Formaldehyde <=> D-arabino-Hex-3-ulose 6-phosphate (R05338, EC 4.1.2.43). Catalysed by 3-hexulose-6-phosphate synthase: SXYL_02291.
2. D-arabino-Hex-3-ulose 6-phosphate <=> D-Fructose 6-phosphate (R05339, EC 5.3.1.27). Catalysed by 6-phospho-3-hexuloisomerase: SXYL_02290.
3. D-Fructose 6-phosphate => D-Fructose 1,6-bisphosphate. ATP + D-Fructose 6-phosphate <=> ADP + D-Fructose 1,6-bisphosphate (R00756, EC 2.7.1.11). Catalysed by 6-phosphofructokinase 1: pfkA (SXYL_01169).
4. D-Fructose 1,6-bisphosphate <=> D-Glyceraldehyde 3-phosphate. D-Fructose 1,6-bisphosphate <=> Glycerone phosphate + D-Glyceraldehyde 3-phosphate (R01068, EC 4.1.2.13). Catalysed by fructose-bisphosphate aldolase, class I: fda (SXYL_00221); fructose-bisphosphate aldolase, class II: fba (SXYL_00808).

[Further reactions]
Glycine => L-Serine. 5,10-Methylenetetrahydrofolate + Glycine + H2O <=> Tetrahydrofolate + L-Serine (R00945, EC 2.1.2.1). Catalysed by glycine hydroxymethyltransferase: glyA (SXYL_00820).
2-Phospho-D-glycerate <=> Phosphoenolpyruvate. 2-Phospho-D-glycerate <=> Phosphoenolpyruvate + H2O (R00658, EC 4.2.1.11). Catalysed by enolase 1/2/3: eno (SXYL_02066).
Oxaloacetate => (S)-Malate. (S)-Malate + NAD+ <=> Oxaloacetate + NADH + H+ (R00342, EC 1.1.1.37). Catalysed by malate dehydrogenase: mdh (SXYL_02158).
Acetate <=> Acetyl phosphate. ATP + Acetate <=> ADP + Acetyl phosphate (R00315, EC 2.7.2.1). Catalysed by acetate kinase: ackA (SXYL_01155).
Acetyl phosphate <=> Acetyl-CoA. Acetyl-CoA + Orthophosphate <=> CoA + Acetyl phosphate (R00230, EC 2.3.1.8). Catalysed by phosphate acetyltransferase: eutD (SXYL_02260).
Acetate <=> Acetyl-CoA. ATP + Acetate + CoA <=> AMP + Diphosphate + Acetyl-CoA (R00235, EC 6.2.1.1). Catalysed by acetyl-CoA synthetase: SXYL_02616, acsA (SXYL_01132).
(2R)-3-Sulfolactate => 3-Sulfopyruvate. (2R)-3-Sulfolactate + NAD+ <=> 3-Sulfopyruvate + NADH + H+ (R07136, EC 1.1.1.37). Catalysed by malate dehydrogenase: mdh.
D-Fructose 1,6-bisphosphate => D-Fructose 6-phosphate. D-Fructose 1,6-bisphosphate + H2O <=> D-Fructose 6-phosphate + Orthophosphate (R00762, EC 3.1.3.11). Catalysed by fructose-1,6-bisphosphatase III: fbp (SXYL_00426).
3-Phospho-D-glycerate => 3-Phosphonooxypyruvate. 3-Phospho-D-glycerate + NAD+ <=> 3-Phosphonooxypyruvate + NADH + H+ (R01513, EC 1.1.1.95). Catalysed by D-3-phosphoglycerate dehydrogenase / 2-oxoglutarate reductase: serA (SXYL_01140).
L-Serine => 5,10-Methylenetetrahydromethanopterin. L-Serine + 5,6,7,8-Tetrahydromethanopterin <=> 5,10-Methylenetetrahydromethanopterin + Glycine + H2O (R09099, EC 2.1.2.1). Catalysed by glycine hydroxymethyltransferase: glyA.
2-Phospho-D-glycerate <=> 3-Phospho-D-glycerate (R01518, EC 5.4.2.11, 5.4.2.12). Catalysed by 2,3-bisphosphoglycerate-dependent phosphoglycerate mutase: SXYL_02538, gpmA (SXYL_00514); 2,3-bisphosphoglycerate-independent phosphoglycerate mutase: gpmI (SXYL_02067).
Formate => CO2. Formate + NAD+ <=> H+ + CO2 + NADH (R00519, EC 1.17.1.9). Catalysed by formate dehydrogenase major subunit: SXYL_00644.

[Modules complete in this genome]
Formaldehyde assimilation, ribulose monophosphate pathway (M00345)
